Phenylalanine metabolism in Streptococcus sp. FDAARGOS_522
Subsystem of 2420310.3 (emmamglass/PATHGENN), a genome-scale metabolic model of Streptococcus sp. FDAARGOS_522. It holds 14 reactions and 16 genes.
The model file names no subsystems; reactions are grouped by the subsystem or pathway that their identifiers have in BiGG, VMH, KEGG or MetaCyc, so a group may be only a fragment of its pathway.
Gene identifiers with a prefix, such as lagg:B0E33_10030, appear to be sequence matches in KEGG and can belong to other species.

1. 2-phenylacetamide amidohydrolase (rxn32389_c), EC 3.5.1.4
   2-Phenylacetamide + H2O + H+ <=> PACT + NH3  (cytosol)
   Genes: lagg:B0E33_10030 or sagm:BSA_15530 or sag:SAG1611

2. Phenylacetate-Coa Ligase (rxn30045_c), EC 6.2.1.30
   ATP + CoA + PACT => Phenylacetyl-CoA + PPi + AMP + 2 H+  (cytosol)
   Genes: dba:Dbac_1405 or dwd:DSCW_47150

3. R09840 (rxn16681_c), EC 3.1.2.-
   H2O + Phenylacetyl-CoA => 2-phenylacetate + CoA + H+  (cytosol)
   Genes: euc:EC1_17990

4. 2,3-Dehydroadipyl-Coa Hydratase (rxn37816_c), EC 4.2.1.17
   (3S)-3-Hydroxyadipyl-CoA <=> 5-Carboxy-2-pentenoyl-CoA + H2O  (cytosol)
   Genes: dex:HWD60_13890

5. Caffeoyl-CoA O-methyltransferase (rxn33688_c), EC 2.1.1.104
   Caffeoyl-CoA + S-Adenosyl-L-methionine <=> Feruloyl-CoA + S-Adenosyl-homocysteine + H+  (cytosol)
   Genes: bsto:C0V70_03435

6. Phenylalanine Transaminase (rxn38254_c), EC 2.6.1.1, 2.6.1.5, 2.6.1.57
   L-Glutamate + Phenylpyruvate <=> 2-Oxoglutarate + L-Phenylalanine  (cytosol)
   Genes: mdv:C5Q96_00430

7. N-Benzoylglycine amidohydrolase (rxn01037_c), EC 3.5.1.32
   Hippurate + H2O <=> Glycine + Benzoate  (cytosol)
   Genes: hrb:Hrubri_3191 or bage:BADSM9389_38660

8. 2-hydroxy-6-ketononotrienedioate hydrolase (rxn04604_c), EC 3.7.1.-, 3.7.1.14
   2-Hydroxy-6-ketononatrienedioate + H2O => H+ + Fumarate + Oxopent-4-enoate  (cytosol)
   Genes: bww:bwei_1512

9. 2-oxopent-4-enoate hydratase (rxn01893_c), EC 4.2.1.80
   Oxopent-4-enoate + H2O <=> 4-Hydroxy-2-oxovalerate  (cytosol)
   Genes: ebw:BWG_0239

10. 2-Hydroxy-6-Oxonona-2,4-Diene-1,9-Dioate Succinylhydrolase (rxn01895_c), EC 3.7.1.-, 3.7.1.14
   2-Hydroxy-6-oxonona-2,4-diene-1,9-dioate + H2O => Succinate + H+ + Oxopent-4-enoate  (cytosol)
   Genes: bww:bwei_1512

11. 3-Hydroxyadipyl-Coa Dehydrogenase (rxn37809_c), EC 1.1.1.157, 1.1.1.35
   NAD + (3S)-3-Hydroxyadipyl-CoA <=> 3-Oxoadipyl-CoA + NADH + H+  (cytosol)
   Genes: sag:SAG1673

12. Acetaldehyde Dehydrogenase (Acetylating) (rxn32711_c), EC 1.2.1.10
   NAD + CoA + Acetaldehyde <=> NADH + Acetyl-CoA + H+  (cytosol)
   Genes: sag:SAG0053

13. trans-Cinnamate,NADH:oxygen oxidoreductase (2,3-hydroxylating) (rxn04598_c), EC 1.14.12.19
   (E)-Cinnamate + NADH + O2 + H+ => cis-3-(3-Carboxyethenyl)-3,5-cyclohexadiene-1,2-diol + NAD  (cytosol)
   Genes: labt:FIU93_08995

14. 3-phenylpropanoate,NADH:oxygen oxidoreductase (2,3-hydroxylating) (rxn04597_c), EC 1.14.12.19
   Phenylpropanoate + NADH + O2 + H+ => cis-3-(3-carboxyethyl)-3,5-cyclohexadiene-1,2-diol + NAD  (cytosol)
   Genes: labt:FIU93_08995

Genes: lagg:B0E33_10030, sagm:BSA_15530, sag:SAG1611, dba:Dbac_1405, dwd:DSCW_47150, dex:HWD60_13890, ebw:BWG_0239, bsto:C0V70_03435, mdv:C5Q96_00430, hrb:Hrubri_3191, bage:BADSM9389_38660, bww:bwei_1512, sag:SAG1673, sag:SAG0053, euc:EC1_17990, labt:FIU93_08995